Cardiolipin Biosynthesis CL(10:0/a-15:0/i-20:0/i-21:0) (SMP0179874)

Organism: Homo sapiens
Category: Metabolic

Description
Cardiolipin (CL) is an important component of the inner mitochondrial membrane where it constitutes about 20% of the total lipid composition. It is essential for the optimal function of numerous enzymes that are involved in mitochondrial energy metabolism (Wikipedia). Cardiolipin biosynthesis occurs mainly in the mitochondria, but there also exists an alternative synthesis route for CDP-diacylglycerol that takes place in the endoplasmic reticulum. This second route may supplement this pathway. All membrane-localized enzymes are coloured dark green in the image. First, dihydroxyacetone phosphate (or glycerone phosphate) from glycolysis is used by the cytosolic enzyme glycerol-3-phosphate dehydrogenase [NAD(+)] to synthesize sn-glycerol 3-phosphate. Second, the mitochondrial outer membrane enzyme glycerol-3-phosphate acyltransferase esterifies an acyl-group to the sn-1 position of sn-glycerol 3-phosphate to form 1-acyl-sn-glycerol 3-phosphate (lysophosphatidic acid or LPA). Third, the enzyme 1-acyl-sn-glycerol-3-phosphate acyltransferase converts LPA into phosphatidic acid (PA or 1,2-diacyl-sn-glycerol 3-phosphate) by esterifying an acyl-group to the sn-2 position of the glycerol backbone. PA is then transferred to the inner mitochondrial membrane to continue cardiolipin synthesis. Fourth, magnesium-dependent phosphatidate cytidylyltransferase catalyzes the conversion of PA into CDP-diacylglycerol. Fifth, CDP-diacylglycerol--glycerol-3-phosphate 3-phosphatidyltransferase synthesizes phosphatidylglycerophosphate (PGP). Sixth, phosphatidylglycerophosphatase and protein-tyrosine phosphatase dephosphorylates PGP to form phosphatidylglycerol (PG). Last, cardiolipin synthase catalyzes the synthesis of cardiolipin by transferring a phosphatidyl group from a second CDP-diacylglycerol to PG. It requires a divalent metal cation cofactor.

Reactions among these elements
1. Dihydroxyacetone phosphate + NADH => Glycerol 3-phosphate + NAD; catalysed by Glycerol-3-phosphate dehydrogenase [NAD(+)], cytoplasmic (GPD1)
2. Decanoyl-CoA + Glycerol 3-phosphate => Coenzyme A + LysoPA(10:0/0:0); catalysed by Glycerol-3-phosphate acyltransferase (GPAM), glycerol-3-phosphate acyltransferase
3. LysoPA(10:0/0:0) + Anteisopentadecanoyl-CoA => Coenzyme A + PA(10:0/a-15:0); catalysed by 1-Acyl-sn-glycerol-3-phosphate acyltransferase epsilon

Proteins
Glycerol-3-phosphate dehydrogenase [NAD(+)], cytoplasmic (GPD1, P21695); 1-Acyl-sn-glycerol-3-phosphate acyltransferase epsilon (AGPAT5, Q9NUQ2); Phosphatidate cytidylyltransferase 2 (CDS2, O95674); CDP-diacylglycerol--glycerol-3-phosphate 3-phosphatidyltransferase, mitochondrial (PGS1, Q32NB8); Phosphatidylglycerophosphatase and protein-tyrosine phosphatase 1 (PTPMT1, Q8WUK0); Cardiolipin synthase (CRLS1, Q9UJA2); Glycerol-3-phosphate acyltransferase

Genes in the diagram
GPAM

Metabolites
Anteisopentadecanoyl-CoA; CDP-DG(i-20:0/i-21:0); Coenzyme A; Cytidine monophosphate; Cytidine triphosphate; Decanoyl-CoA; Dihydroxyacetone phosphate; Glycerol 3-phosphate; Hydrogen Ion; LysoPA(10:0/0:0); NAD; NADH; PA(10:0/a-15:0); PG(16:0/16:0); Phosphate; Pyrophosphate; Water

References
PMID 16678169, PMID 21173190, PMID 22409430, PMID 18238778, PMID 16460752, PMID 24549054, PMID 7772607, PMID 14702039, PMID 17974005